Path2Models BMID000000142511: beta-Alanine metabolism
Organism: Escherichia coli (strain ATCC 9637 / CCM 2024 / DSM 1116 / NCIMB 8666 / NRRL B-766 / W)
9 reactions and 15 genes.
The model assigns no subsystems; reactions are grouped by the KEGG pathway of their KEGG reaction, so a group may be only a fragment of its pathway. Arrows are two-way because the pipeline did not curate directions.

- H2O + 5,6-dihydrouracil <=> H(+) + N-carbamoyl-beta-alaninate in the intracellular. 5,6-Dihydrouracil amidohydrolase (EC 3.5.2.2), encoded by WFL_15265.
- H2O + 4-ammoniobutanal + NAD(+) <=> 2 H(+) + NADH(2-) + 4-aminobutanoate in the intracellular. 4-aminobutanal:NAD+ 1-oxidoreductase (EC 1.2.1.-, 1.2.1.19, 1.2.1.3), encoded by WFL_07695.
- H(+) + 5'-S-methyl-5'-thioadenosine + spermine(4+) <=> spermidine(3+) + S-adenosylmethioninaminium in the intracellular. S-adenosylmethioninamine:spermidine 3-aminopropyltransferase (EC 2.5.1.16, 2.5.1.22), encoded by WFL_00580.
- H2O + acryloyl-CoA(4-) <=> 3-hydroxypropanoyl-CoA(4-) in the intracellular. 3-Hydroxypropionyl-CoA hydro-lyase (EC 4.2.1.116, 4.2.1.17), encoded by WFL_07460 or WFL_12390 or WFL_20230.
- 3-oxopropanoate + L-glutamate <=> beta-alanine zwitterion + 2-oxoglutarate in the intracellular. beta-alanine:2-oxoglutarate aminotransferase (EC 2.6.1.19, 2.6.1.55), encoded by WFL_06815 or WFL_13970.
- H(+) + diphosphate(3-) + AMP + (R)-pantothenate <=> beta-alanine zwitterion + ATP + (R)-pantoate in the intracellular. (R)-Pantoate:beta-alanine ligase (AMP-forming) (EC 6.3.2.1), encoded by WFL_00640 or MetaCyc_GJE5_130_MONOMER.
- H(+) + L-aspartate(1-) <=> CO(2) + beta-alanine zwitterion in the intracellular. L-aspartate 1-carboxy-lyase (beta-alanine-forming) (EC 4.1.1.11, 4.1.1.15), encoded by WFL_07935 or WFL_18460 or WFL_00630 or MetaCyc_GJE5_128_MONOMER.
- 3-oxopropanoate + L-alanine zwitterion <=> beta-alanine zwitterion + pyruvate in the intracellular. L-Alanine:3-oxopropanoate aminotransferase (EC 2.6.1.18), encoded by WFL_06815 or WFL_13970.
- H2O + propane-1,3-diamine + dioxygen <=> NH4(+) + hydrogen peroxide + 3-ammoniopropanal in the intracellular. primary-amine oxidase (EC 1.4.3.21, 1.4.3.22, 1.4.3.6), encoded by WFL_07425.